Cheung2014_Supplementary data 1_complete model (sshameer/DielLeafModeling): Transport (part 3 of 25)
Organism: an organism or community that the file does not name
4570 reactions.
The model file names no subsystems; reactions are grouped by the subsystem or pathway that their identifiers have in BiGG, VMH, KEGG or MetaCyc, so a group may be only a fragment of its pathway.

- PROTON_Dark [cytosol] + CIS-3-HEXENAL Dark c [defaultCompartment] + NADH_Dark [cytosol] -> NAD_Dark [cytosol] + CIS-3-HEXENOL Dark c [defaultCompartment]. RXN-1347 Dark c, no gene assigned.
- NAD_Dark [cytosol] + CPD-12199 Dark c [defaultCompartment] -> PROTON_Dark [cytosol] + CPD-12200 Dark c [defaultCompartment] + NADH_Dark [cytosol]. RXN-11245 Dark c, no gene assigned.
- PROTON_Dark [cytosol] + TRANS-2-HEXENAL Dark c [defaultCompartment] + NADH_Dark [cytosol] -> NAD_Dark [cytosol] + TRANS-2-HEXENOL Dark c [defaultCompartment]. RXN-1348 Dark c, no gene assigned.
- NAD_Dark [cytosol] + 2-TRANS6-TRANS-FARNESAL Dark c [defaultCompartment] + WATER_Dark [cytosol] -> CPD-12585 Dark c [defaultCompartment] + 2 PROTON_Dark [cytosol] + NADH_Dark [cytosol]. RXN-11619 Dark c, no gene assigned.
- OXYGEN-MOLECULE Dark c [defaultCompartment] + CPD-5845 Dark c [defaultCompartment] + NADH_Dark [cytosol] -> CPD-5846 Dark c [defaultCompartment] + WATER_Dark [cytosol] + NAD_Dark [cytosol]. RXN-6269-(NAD) Dark c, no gene assigned.
- NAD_Dark [cytosol] + S-3-HYDROXYBUTANOYL-COA Dark c [defaultCompartment] -> PROTON_Dark [cytosol] + ACETOACETYL-COA Dark c [defaultCompartment] + NADH_Dark [cytosol]. RXN-11662 Dark c, no gene assigned.
- PROTON_Dark [cytosol] + CPD-5847 Dark c [defaultCompartment] + OXYGEN-MOLECULE Dark c [defaultCompartment] + NADH_Dark [cytosol] -> NAD_Dark [cytosol] + 2 WATER_Dark [cytosol] + CPD-5845 Dark c [defaultCompartment]. RXN-6271-(NAD) Dark c, no gene assigned.
- NAD_Dark [cytosol] + CPD-12867 Dark c [defaultCompartment] -> CARBON-DIOXIDE Dark c [defaultCompartment] + CPD-12868 Dark c [defaultCompartment] + NADH_Dark [cytosol]. RXN-11928 Dark c, no gene assigned.
- PROTON_Dark [cytosol] + CPD-7000 Dark c [defaultCompartment] + NADH_Dark [cytosol] -> NAD_Dark [cytosol] + ISOBUTANOL_Dark [cytosol]. RXN-7657 Dark c, no gene assigned.
- NAD_Dark [cytosol] + CPD-12909 Dark c [defaultCompartment] -> CARBON-DIOXIDE Dark c [defaultCompartment] + CPD-12910 Dark c [defaultCompartment] + NADH_Dark [cytosol]. RXN-11933 Dark c, no gene assigned.
- PROTON_Dark [cytosol] + CPD-7031 Dark c [defaultCompartment] + NADH_Dark [cytosol] -> NAD_Dark [cytosol] + CPD-7032 Dark c [defaultCompartment]. RXN-7693 Dark c, no gene assigned.
- NAD_Dark [cytosol] + CPD-12914 Dark c [defaultCompartment] -> CARBON-DIOXIDE Dark c [defaultCompartment] + CPD-12915 Dark c [defaultCompartment] + NADH_Dark [cytosol]. RXN-11938 Dark c, no gene assigned.
- PROTON_Dark [cytosol] + METHYLBUT-CPD Dark c [defaultCompartment] + NADH_Dark [cytosol] -> NAD_Dark [cytosol] + CPD-7033 Dark c [defaultCompartment]. RXN-7694 Dark c, no gene assigned.
- NAD_Dark [cytosol] + CPD-12919 Dark c [defaultCompartment] -> CARBON-DIOXIDE Dark c [defaultCompartment] + CPD-12920 Dark c [defaultCompartment] + NADH_Dark [cytosol]. RXN-11949 Dark c, no gene assigned.
- PROTON_Dark [cytosol] + PHENYLACETALDEHYDE_Dark [cytosol] + NADH_Dark [cytosol] -> NAD_Dark [cytosol] + CPD-7035 Dark c [defaultCompartment]. RXN-7700 Dark c, no gene assigned.
- NAD_Dark [cytosol] + CPD-12928 Dark c [defaultCompartment] -> CARBON-DIOXIDE Dark c [defaultCompartment] + CPD-12929 Dark c [defaultCompartment] + NADH_Dark [cytosol]. RXN-11959 Dark c, no gene assigned.
- PROTON_Dark [cytosol] + CPD-7036 Dark c [defaultCompartment] + NADH_Dark [cytosol] -> NAD_Dark [cytosol] + CPD-7037 Dark c [defaultCompartment]. RXN-7706 Dark c, no gene assigned.
- NAD_Dark [cytosol] + WATER_Dark [cytosol] + CONIFERYL-ALDEHYDE Dark c [defaultCompartment] -> 2 PROTON_Dark [cytosol] + FERULIC-ACID Dark c [defaultCompartment] + NADH_Dark [cytosol]. RXN-1241-(NAD) Dark c, no gene assigned.
- CPD1F-129 Dark c [defaultCompartment] + PROTON_Dark [cytosol] + OXYGEN-MOLECULE Dark c [defaultCompartment] + NADH_Dark [cytosol] -> NAD_Dark [cytosol] + WATER_Dark [cytosol] + CPD-7409 Dark c [defaultCompartment]. RXN-8025 Dark c, no gene assigned.
- NAD_Dark [cytosol] + OH-HEXANOYL-COA Dark c [defaultCompartment] -> PROTON_Dark [cytosol] + K-HEXANOYL-COA Dark c [defaultCompartment] + NADH_Dark [cytosol]. RXN-12570 Dark c, no gene assigned.
- CPD-7409 Dark c [defaultCompartment] + PROTON_Dark [cytosol] + OXYGEN-MOLECULE Dark c [defaultCompartment] + NADH_Dark [cytosol] -> NAD_Dark [cytosol] + WATER_Dark [cytosol] + CPD1F-130 Dark c [defaultCompartment]. RXN-8026 Dark c, no gene assigned.
- NAD_Dark [cytosol] + L-GALACTOSE Dark c [defaultCompartment] -> PROTON_Dark [cytosol] + CPD-330 Dark c [defaultCompartment] + NADH_Dark [cytosol]. RXN-1884 Dark c, no gene assigned.
- PROTON_Dark [cytosol] + Octadec-2-enoyl-ACPs Dark c [defaultCompartment] + NADH_Dark [cytosol] -> NAD_Dark [cytosol] + Stearoyl-ACPs Dark c [defaultCompartment]. RXN-9635 Dark c, no gene assigned.
- NAD_Dark [cytosol] + S-HYDROXYMETHYLGLUTATHIONE Dark c [defaultCompartment] -> PROTON_Dark [cytosol] + CPD-548 Dark c [defaultCompartment] + NADH_Dark [cytosol]. RXN-2962-(NAD) Dark c, no gene assigned.
- LINOLEIC_ACID_Dark [cytosol] + PROTON_Dark [cytosol] + OXYGEN-MOLECULE Dark c [defaultCompartment] + NADH_Dark [cytosol] -> NAD_Dark [cytosol] + WATER_Dark [cytosol] + CPD-10320 Dark c [defaultCompartment]. RXN-9703-(NAD) Dark c, no gene assigned.
- NAD_Dark [cytosol] + WATER_Dark [cytosol] + CPD-30 Dark c [defaultCompartment] -> 2 PROTON_Dark [cytosol] + CPD-35 Dark c [defaultCompartment] + NADH_Dark [cytosol]. RXN-37 Dark c, no gene assigned.
- CPD1F-129 Dark c [defaultCompartment] + 2 PROTON_Dark [cytosol] + 2 OXYGEN-MOLECULE Dark c [defaultCompartment] + 2 NADH_Dark [cytosol] -> 2 NAD_Dark [cytosol] + 2 WATER_Dark [cytosol] + CPD1F-130 Dark c [defaultCompartment]. RXN1F-152 Dark c, no gene assigned.
- NAD_Dark [cytosol] + CPD-707 Dark c [defaultCompartment] -> PROTON_Dark [cytosol] + CPD-3941 Dark c [defaultCompartment] + NADH_Dark [cytosol]. RXN-4262 Dark c, no gene assigned.
- CPD-8610 Dark c [defaultCompartment] + PROTON_Dark [cytosol] + OXYGEN-MOLECULE Dark c [defaultCompartment] + NADH_Dark [cytosol] -> NAD_Dark [cytosol] + WATER_Dark [cytosol] + CPD-8611 Dark c [defaultCompartment]. RXN66-15-(NAD) Dark c, no gene assigned.
- NAD_Dark [cytosol] + CPD-707 Dark c [defaultCompartment] -> PROTON_Dark [cytosol] + CPD-698 Dark c [defaultCompartment] + NADH_Dark [cytosol]. RXN-4264-(NAD) Dark c, no gene assigned.
- CPD-8611 Dark c [defaultCompartment] + PROTON_Dark [cytosol] + OXYGEN-MOLECULE Dark c [defaultCompartment] + NADH_Dark [cytosol] -> NAD_Dark [cytosol] + 2 WATER_Dark [cytosol] + CPD-8612 Dark c [defaultCompartment]. RXN66-16-(NAD) Dark c, no gene assigned.
- NAD_Dark [cytosol] + INDOLE-3-GLYCOL Dark c [defaultCompartment] -> PROTON_Dark [cytosol] + 3-INDOLYLGLYCOLALDEHYDE Dark c [defaultCompartment] + NADH_Dark [cytosol]. RXN-5424 Dark c, no gene assigned.
- NADH_Dark [cytosol] + OXYGEN-MOLECULE Dark c [defaultCompartment] + CPD-8612 Dark c [defaultCompartment] -> CPD-8613 Dark c [defaultCompartment] + WATER_Dark [cytosol] + NAD_Dark [cytosol]. RXN66-17-(NAD) Dark c, no gene assigned.
- NAD_Dark [cytosol] + INDOLE-3-KETOL Dark c [defaultCompartment] -> PROTON_Dark [cytosol] + 3-INDOLEGLYOXAL Dark c [defaultCompartment] + NADH_Dark [cytosol]. RXN-5444 Dark c, no gene assigned.
- PROTON_Dark [cytosol] + CPD-4184 Dark c [defaultCompartment] + OXYGEN-MOLECULE Dark c [defaultCompartment] + NADH_Dark [cytosol] -> NAD_Dark [cytosol] + WATER_Dark [cytosol] + CPD-8617 Dark c [defaultCompartment]. RXN66-20-(NAD) Dark c, no gene assigned.
- NAD_Dark [cytosol] + CPD-6082 Dark c [defaultCompartment] + WATER_Dark [cytosol] -> 2 PROTON_Dark [cytosol] + B-ALANINE Dark c [defaultCompartment] + NADH_Dark [cytosol]. RXN-6382-(NAD) Dark c, no gene assigned.
- CPD-8617 Dark c [defaultCompartment] + PROTON_Dark [cytosol] + OXYGEN-MOLECULE Dark c [defaultCompartment] + NADH_Dark [cytosol] -> NAD_Dark [cytosol] + 2 WATER_Dark [cytosol] + CPD-8618 Dark c [defaultCompartment]. RXN66-21-(NAD) Dark c, no gene assigned.
- NAD_Dark [cytosol] + CPD-1002 Dark c [defaultCompartment] -> PROTON_Dark [cytosol] + CPD-1003 Dark c [defaultCompartment] + NADH_Dark [cytosol]. RXN-662 Dark c, no gene assigned.
- CPD-8618 Dark c [defaultCompartment] + OXYGEN-MOLECULE Dark c [defaultCompartment] + NADH_Dark [cytosol] -> CPD-8619 Dark c [defaultCompartment] + WATER_Dark [cytosol] + NAD_Dark [cytosol]. RXN66-22-(NAD) Dark c, no gene assigned.
- NAD_Dark [cytosol] + CPD-7968 Dark c [defaultCompartment] + OXYGEN-MOLECULE Dark c [defaultCompartment] -> CPD-7971 Dark c [defaultCompartment] + PROTON_Dark [cytosol] + NADH_Dark [cytosol]. RXN-8237 Dark c, no gene assigned.
- PROTON_Dark [cytosol] + NADH_Dark [cytosol] + OXYGEN-MOLECULE Dark c [defaultCompartment] + 5-ALPHA-CHOLESTA-724-DIEN-3-BETA-OL Dark c [defaultCompartment] -> NAD_Dark [cytosol] + 2 WATER_Dark [cytosol] + CPD-8646 Dark c [defaultCompartment]. RXN66-26-(NAD) Dark c, no gene assigned.
- NAD_Dark [cytosol] + 3-METHYLBENZYL-ALCOHOL Dark c [defaultCompartment] -> PROTON_Dark [cytosol] + CPD-8774 Dark c [defaultCompartment] + NADH_Dark [cytosol]. RXN-8580 Dark c, no gene assigned.
- CPD-465 Dark c [defaultCompartment] + PROTON_Dark [cytosol] + NADH_Dark [cytosol] -> NAD_Dark [cytosol] + SQUALENE_Dark [cytosol] + PPI_Dark [cytosol]. RXN66-281-(NAD) Dark c, no gene assigned.
- NAD_Dark [cytosol] + 4-METHYLBENZYL-ALCOHOL Dark c [defaultCompartment] -> PROTON_Dark [cytosol] + CPD-8773 Dark c [defaultCompartment] + NADH_Dark [cytosol]. RXN-8581 Dark c, no gene assigned.
- 44-DIMETHYL-824-CHOLESTADIENOL Dark c [defaultCompartment] + PROTON_Dark [cytosol] + OXYGEN-MOLECULE Dark c [defaultCompartment] + NADH_Dark [cytosol] -> NAD_Dark [cytosol] + WATER_Dark [cytosol] + CPD-4575 Dark c [defaultCompartment]. RXN66-310-(NAD) Dark c, no gene assigned.
- NAD_Dark [cytosol] + PROPANE-1-2-DIOL Dark c [defaultCompartment] -> PROTON_Dark [cytosol] + ACETOL_Dark [cytosol] + NADH_Dark [cytosol]. RXN-8632 Dark c, no gene assigned.
- NADPH_Dark [cytosol] + ACETOL_Dark [cytosol] + OXYGEN-MOLECULE Dark c [defaultCompartment] -> WATER_Dark [cytosol] + NADP_Dark [cytosol] + ACET_Dark [cytosol] + FORMALDEHYDE_Dark [cytosol]. RXN-8633 Dark c, no gene assigned.
- FORMALDEHYDE_Dark [cytosol] + THF_Dark [cytosol] -> WATER_Dark [cytosol] + METHYLENE-THF Dark c [defaultCompartment]. RXN-2881 Dark c, no gene assigned.
- POLYNEURIDINE-ALDEHYDE Dark c [defaultCompartment] + WATER_Dark [cytosol] -> CARBON-DIOXIDE Dark c [defaultCompartment] + 16-EPIVELLOSIMINE Dark c [defaultCompartment] + METOH_Dark [cytosol]. 3.1.1.78-RXN Dark c, no gene assigned.
- ACETYL-COA Dark c [defaultCompartment] + 16-EPIVELLOSIMINE Dark c [defaultCompartment] -> CO-A Dark c [defaultCompartment] + VINORINE_Dark [cytosol]. 2.3.1.160-RXN Dark c, no gene assigned.
- ATP_Dark [cytosol] + ARACHIDONIC_ACID_Dark [cytosol] + CO-A Dark c [defaultCompartment] -> AMP_Dark [cytosol] + PPI_Dark [cytosol] + ARACHIDONYL-COA Dark c [defaultCompartment]. ARACHIDONATE--COA-LIGASE-RXN Dark c, no gene assigned.
- ATP_Dark [cytosol] + CO-A Dark c [defaultCompartment] + CIT_Dark [cytosol] -> ACETYL-COA Dark c [defaultCompartment] + Pi_Dark [cytosol] + ADP_Dark [cytosol] + OXALACETIC_ACID_Dark [cytosol]. ATP-CITRATE-PRO-S--LYASE-RXN Dark c, no gene assigned.
- PROTON_Dark [cytosol] + CIS-ACONITATE Dark c [defaultCompartment] + OXALACETIC_ACID_Dark [mitochondrion] <-> OXALACETIC_ACID_Dark [cytosol] + PROTON_Dark [mitochondrion] + CIS-ACONITATE Dark m [defaultCompartment]. OAA_ACONITATE_Dark_mc, no gene assigned.
- PROTON_Dark [cytosol] + CIT_Dark [cytosol] + OXALACETIC_ACID_Dark [mitochondrion] <-> OXALACETIC_ACID_Dark [cytosol] + CIT_Dark [mitochondrion] + PROTON_Dark [mitochondrion]. OAA_CIT_Dark_mc, no gene assigned.
- CIS-ACONITATE Dark c [defaultCompartment] + CIT_Dark [mitochondrion] <-> CIT_Dark [cytosol] + CIS-ACONITATE Dark m [defaultCompartment]. CIT_ACONITATE_Dark_mc, no gene assigned.
- CIT_Dark [compartment x] <-> CIT_Dark [cytosol]. CIT_Dark_xc, no gene assigned.
- 3 Pumped-PROTON Dark v [defaultCompartment] + CIT_Dark [cytosol] -> CIT_Dark [vacuole]. CIT H+ rev Dark vc, no gene assigned.
- CIT_Dark [vacuole] -> 3 PROTON_Dark [cytosol] + CIT_Dark [cytosol]. CIT H+ Dark vc, no gene assigned.
- PROTON_Dark [cytosol] + CIT_Dark [cytosol] + MAL_Dark [mitochondrion] <-> MAL_Dark [cytosol] + CIT_Dark [mitochondrion] + PROTON_Dark [mitochondrion]. MAL_CIT_Dark_mc, no gene assigned.
- SUC_Dark [mitochondrion] + PROTON_Dark [cytosol] + CIT_Dark [cytosol] <-> PROTON_Dark [mitochondrion] + CIT_Dark [mitochondrion] + SUC_Dark [cytosol]. SUC_CIT_Dark_mc, no gene assigned.
- CIS-ACONITATE Dark c [defaultCompartment] + PROTON_Dark [cytosol] + MAL_Dark [mitochondrion] <-> MAL_Dark [cytosol] + PROTON_Dark [mitochondrion] + CIS-ACONITATE Dark m [defaultCompartment]. MAL_ACONITATE_Dark_mc, no gene assigned.
- MAL_Dark [cytosol] + 2-KETOGLUTARATE Dark m [defaultCompartment] <-> 2-KETOGLUTARATE Dark c [defaultCompartment] + MAL_Dark [mitochondrion]. 2KG MAL Dark mc, no gene assigned.
- NAD_Dark [mitochondrion] + MAL_Dark [mitochondrion] -> PYRUVATE_Dark [mitochondrion] + NADH_Dark [mitochondrion] + CARBON-DIOXIDE Dark m [defaultCompartment]. MALIC-NAD-RXN Dark m, no gene assigned.
- NADH_Dark [mitochondrion] + 5 PROTON_Dark [mitochondrion] + UBIQUINONE_Dark [mitochondrion] -> 4 Pumped-PROTON Dark m [defaultCompartment] + UBIQUINOL_Dark [mitochondrion] + NAD_Dark [mitochondrion]. NADH-DEHYDROG-A-RXN Dark m, no gene assigned.
- 2-METHYL-3-HYDROXY-BUTYRYL-COA Dark m [defaultCompartment] + NAD_Dark [mitochondrion] -> NADH_Dark [mitochondrion] + 2-METHYL-ACETO-ACETYL-COA Dark m [defaultCompartment] + PROTON_Dark [mitochondrion]. 1.1.1.178-RXN Dark m, no gene assigned.
- PROTON_Dark [cytosol] + THREO-DS-ISO-CITRATE Dark c [defaultCompartment] + MAL_Dark [mitochondrion] <-> MAL_Dark [cytosol] + THREO-DS-ISO-CITRATE Dark m [defaultCompartment] + PROTON_Dark [mitochondrion]. MAL_ISOCITRATE_Dark_mc, no gene assigned.
- MAL_Dark [compartment x] <-> MAL_Dark [cytosol]. MAL_Dark_xc, no gene assigned.
- MAL_Dark [cytosol] + 2 Pumped-PROTON Dark v [defaultCompartment] -> MAL_Dark [vacuole]. MAL H+ rev Dark vc, no gene assigned.
- MAL_Dark [vacuole] -> 2 PROTON_Dark [cytosol] + MAL_Dark [cytosol]. MAL H+ Dark vc, no gene assigned.
- SULFATE_Dark [cytosol] + MAL_Dark [mitochondrion] <-> SULFATE_Dark [mitochondrion] + MAL_Dark [cytosol]. MAL_SO4_Dark_mc, no gene assigned.
- SUC_Dark [cytosol] + MAL_Dark [mitochondrion] <-> SUC_Dark [mitochondrion] + MAL_Dark [cytosol]. MAL_SUC_Dark_mc, no gene assigned.
- OXALACETIC_ACID_Dark [mitochondrion] + MAL_Dark [cytosol] <-> OXALACETIC_ACID_Dark [cytosol] + MAL_Dark [mitochondrion]. OAA_MAL_Dark_mc, no gene assigned.
- OXALACETIC_ACID_Dark [compartment x] <-> OXALACETIC_ACID_Dark [cytosol]. OAA_Dark_xc, no gene assigned.
- PROTON_Dark [cytosol] + OXALACETIC_ACID_Dark [mitochondrion] + THREO-DS-ISO-CITRATE Dark c [defaultCompartment] <-> THREO-DS-ISO-CITRATE Dark m [defaultCompartment] + OXALACETIC_ACID_Dark [cytosol] + PROTON_Dark [mitochondrion]. OAA_ISOCITRATE_Dark_mc, no gene assigned.
- MAL_Dark [cytosol] + OXALACETIC_ACID_Dark [compartment p] <-> MAL_Dark [compartment p] + OXALACETIC_ACID_Dark [cytosol]. OAA_MAL_Dark_pc, no gene assigned.
- OXALACETIC_ACID_Dark [mitochondrion] + SULFATE_Dark [cytosol] <-> OXALACETIC_ACID_Dark [cytosol] + SULFATE_Dark [mitochondrion]. OAA_SO4_Dark_mc, no gene assigned.
- OXALACETIC_ACID_Dark [mitochondrion] + SUC_Dark [cytosol] <-> SUC_Dark [mitochondrion] + OXALACETIC_ACID_Dark [cytosol]. OAA_SUC_Dark_mc, no gene assigned.
- ATP_Dark [cytosol] + OXALACETIC_ACID_Dark [cytosol] -> CARBON-DIOXIDE Dark c [defaultCompartment] + ADP_Dark [cytosol] + PHOSPHO-ENOL-PYRUVATE Dark c [defaultCompartment]. PEPCARBOXYKIN-RXN Dark c, no gene assigned.
- PHOSPHO-ENOL-PYRUVATE Dark c [defaultCompartment] + ARABINOSE-5P Dark c [defaultCompartment] + WATER_Dark [cytosol] -> KDO-8P Dark c [defaultCompartment] + Pi_Dark [cytosol]. KDO-8PSYNTH-RXN Dark c, no gene assigned.
- PHOSPHO-ENOL-PYRUVATE Dark p [defaultCompartment] + Pi_Dark [cytosol] <-> PHOSPHO-ENOL-PYRUVATE Dark c [defaultCompartment] + Pi_Dark [compartment p]. PEP_Pi_Dark_pc, no gene assigned.
- L-ORNITHINE Dark p [defaultCompartment] + CARBAMOYL-P Dark p [defaultCompartment] <-> PROTON_Dark [compartment p] + Pi_Dark [compartment p] + L-CITRULLINE Dark p [defaultCompartment]. ORNCARBAMTRANSFER-RXN Dark p, no gene assigned.
- PROTON_Dark [compartment p] + CPD-659 Dark p [defaultCompartment] -> PHE_Dark [compartment p] + WATER_Dark [compartment p] + CARBON-DIOXIDE Dark p [defaultCompartment]. CARBOXYCYCLOHEXADIENYL-DEHYDRATASE-RXN Dark p, no gene assigned.
- PHE_Dark [compartment p] <-> PHE_Dark [cytosol]. PHE_Dark_pc, no gene assigned.
- PHE_Dark [cytosol] + PYRUVATE_Dark [cytosol] -> PHENYL-PYRUVATE Dark c [defaultCompartment] + L-ALPHA-ALANINE Dark c [defaultCompartment]. 2.6.1.58-RXN Dark c, no gene assigned.
- MALONATE-S-ALD Dark c [defaultCompartment] + L-ALPHA-ALANINE Dark c [defaultCompartment] -> B-ALANINE Dark c [defaultCompartment] + PYRUVATE_Dark [cytosol]. 2.6.1.18-RXN Dark c, no gene assigned.
- PROTON_Dark [cytosol] + LIPOAMIDE_Dark [cytosol] + PYRUVATE_Dark [cytosol] -> CARBON-DIOXIDE Dark c [defaultCompartment] + S-ACETYLDIHYDROLIPOAMIDE Dark c [defaultCompartment]. PYRUVATEDECARB-RXN Dark c, no gene assigned.
- CARBON-DIOXIDE Dark c [defaultCompartment] + ATP_Dark [cytosol] + DIAMINONONANOATE_Dark [cytosol] -> Pi_Dark [cytosol] + DETHIOBIOTIN_Dark [cytosol] + 3 PROTON_Dark [cytosol] + ADP_Dark [cytosol]. DETHIOBIOTIN-SYN-RXN Dark c, no gene assigned.
- CPD-558 Dark c [defaultCompartment] + L-ALPHA-ALANINE Dark c [defaultCompartment] + PROTON_Dark [cytosol] -> CARBON-DIOXIDE Dark c [defaultCompartment] + CO-A Dark c [defaultCompartment] + 8-AMINO-7-OXONONANOATE Dark c [defaultCompartment]. 7KAPSYN-RXN Dark c, no gene assigned.
- S-ADENOSYLMETHIONINE Dark c [defaultCompartment] + 8-AMINO-7-OXONONANOATE Dark c [defaultCompartment] -> S-ADENOSYL-4-METHYLTHIO-2-OXOBUTANOATE Dark c [defaultCompartment] + DIAMINONONANOATE_Dark [cytosol]. DAPASYN-RXN Dark c, no gene assigned.
- CARBON-DIOXIDE Dark c [defaultCompartment] + WATER_Dark [cytosol] <-> PROTON_Dark [cytosol] + HCO3_Dark [cytosol]. RXN0-5224 Dark c, no gene assigned.
- PHOSPHO-ENOL-PYRUVATE Dark c [defaultCompartment] + HCO3_Dark [cytosol] -> OXALACETIC_ACID_Dark [cytosol] + Pi_Dark [cytosol]. PEPCARBOX-RXN Dark c, no gene assigned.
- ATP_Dark [cytosol] + PYRUVATE_Dark [cytosol] + Pi_Dark [cytosol] -> PHOSPHO-ENOL-PYRUVATE Dark c [defaultCompartment] + AMP_Dark [cytosol] + PROTON_Dark [cytosol] + PPI_Dark [cytosol]. PYRUVATEORTHOPHOSPHATE-DIKINASE-RXN Dark c, no gene assigned.
- PROTON_Dark [cytosol] + 3-KETOBUTYRATE Dark c [defaultCompartment] -> CARBON-DIOXIDE Dark c [defaultCompartment] + ACETONE_Dark [cytosol]. ACETOACETATE-DECARBOXYLASE-RXN Dark c, no gene assigned.
- ATP_Dark [cytosol] + ALA-tRNAs Dark c [defaultCompartment] + L-ALPHA-ALANINE Dark c [defaultCompartment] + PROTON_Dark [cytosol] -> AMP_Dark [cytosol] + Charged-ALA-tRNAs Dark c [defaultCompartment] + PPI_Dark [cytosol]. ALANINE--TRNA-LIGASE-RXN Dark c, no gene assigned.
- WATER_Dark [cytosol] + PROTON_Dark [cytosol] + ALLANTOATE_Dark [cytosol] -> CARBON-DIOXIDE Dark c [defaultCompartment] + AMMONIA_Dark [cytosol] + CPD0-2298 Dark c [defaultCompartment]. ALLANTOATE-DEIMINASE-RXN Dark c, no gene assigned.
- ATP_Dark [cytosol] + AMMONIA_Dark [cytosol] + DEAMIDO-NAD Dark c [defaultCompartment] -> AMP_Dark [cytosol] + NAD_Dark [cytosol] + PPI_Dark [cytosol]. NAD-SYNTH-NH3-RXN Dark c, no gene assigned.
- NAD_Dark [cytosol] + MESO-TARTRATE Dark c [defaultCompartment] -> PROTON_Dark [cytosol] + CPD-66 Dark c [defaultCompartment] + NADH_Dark [cytosol]. RXN-8643 Dark c, no gene assigned.
- CPD-4575 Dark c [defaultCompartment] + PROTON_Dark [cytosol] + OXYGEN-MOLECULE Dark c [defaultCompartment] + NADH_Dark [cytosol] -> NAD_Dark [cytosol] + 2 WATER_Dark [cytosol] + CPD-4576 Dark c [defaultCompartment]. RXN66-311-(NAD) Dark c, no gene assigned.
- NAD_Dark [cytosol] + WATER_Dark [cytosol] + CPD-10472 Dark c [defaultCompartment] -> 2 PROTON_Dark [cytosol] + SS-DIMETHYL-BETA-PROPIOTHETIN Dark c [defaultCompartment] + NADH_Dark [cytosol]. RXN-9758 Dark c, no gene assigned.
- CPD-4576 Dark c [defaultCompartment] + NADH_Dark [cytosol] + OXYGEN-MOLECULE Dark c [defaultCompartment] -> WATER_Dark [cytosol] + NAD_Dark [cytosol] + CPD-4577 Dark c [defaultCompartment]. RXN66-312-(NAD) Dark c, no gene assigned.
- NAD_Dark [cytosol] + 3-HYDROXYADIPYL-COA Dark c [defaultCompartment] -> PROTON_Dark [cytosol] + 3-KETO-ADIPYL-COA Dark c [defaultCompartment] + NADH_Dark [cytosol]. RXN0-2044 Dark c, no gene assigned.
- PROTON_Dark [cytosol] + OXYGEN-MOLECULE Dark c [defaultCompartment] + 4-METHYL-824-CHOLESTADIENOL Dark c [defaultCompartment] + NADH_Dark [cytosol] -> NAD_Dark [cytosol] + WATER_Dark [cytosol] + CPD-4579 Dark c [defaultCompartment]. RXN66-315-(NAD) Dark c, no gene assigned.
- NAD_Dark [cytosol] + CPD-8613 Dark c [defaultCompartment] -> CARBON-DIOXIDE Dark c [defaultCompartment] + CPD-8614 Dark c [defaultCompartment] + NADH_Dark [cytosol]. RXN66-18-(NAD) Dark c, no gene assigned.
- PROTON_Dark [cytosol] + OXYGEN-MOLECULE Dark c [defaultCompartment] + CPD-4579 Dark c [defaultCompartment] + NADH_Dark [cytosol] -> NAD_Dark [cytosol] + 2 WATER_Dark [cytosol] + CPD-4580 Dark c [defaultCompartment]. RXN66-316-(NAD) Dark c, no gene assigned.
- NAD_Dark [cytosol] + CPD-8619 Dark c [defaultCompartment] -> CARBON-DIOXIDE Dark c [defaultCompartment] + CPD-8620 Dark c [defaultCompartment] + NADH_Dark [cytosol]. RXN66-23-(NAD) Dark c, no gene assigned.
- CPD-4580 Dark c [defaultCompartment] + OXYGEN-MOLECULE Dark c [defaultCompartment] + NADH_Dark [cytosol] -> WATER_Dark [cytosol] + NAD_Dark [cytosol] + CPD-4702 Dark c [defaultCompartment]. RXN66-317-(NAD) Dark c, no gene assigned.
- NAD_Dark [cytosol] + CPD-4577 Dark c [defaultCompartment] -> CARBON-DIOXIDE Dark c [defaultCompartment] + CPD-4578 Dark c [defaultCompartment] + NADH_Dark [cytosol]. RXN66-313-(NAD) Dark c, no gene assigned.
- PROTON_Dark [cytosol] + CPD-4578 Dark c [defaultCompartment] + NADPH_Dark [cytosol] -> 4-METHYL-824-CHOLESTADIENOL Dark c [defaultCompartment] + NADP_Dark [cytosol]. RXN66-314 Dark c, no gene assigned.
- CPD-342 Dark c [defaultCompartment] + NADP_Dark [cytosol] -> PROTON_Dark [cytosol] + ANDROST4ENE_Dark [cytosol] + NADPH_Dark [cytosol]. RXN-12124 Dark c, no gene assigned.
- 2 CPD-10494 Dark c [defaultCompartment] + NADPH_Dark [cytosol] -> PROTON_Dark [cytosol] + 2 CPD-10495 Dark c [defaultCompartment] + NADP_Dark [cytosol]. LEGHEMOGLOBIN-REDUCTASE-RXN-(NADP) Dark c, no gene assigned.
- 3-DEHYDRO-SHIKIMATE Dark c [defaultCompartment] + NADP_Dark [cytosol] -> PROTON_Dark [cytosol] + CPD-13085 Dark c [defaultCompartment] + NADPH_Dark [cytosol]. RXN-12131 Dark c, no gene assigned.
- PROTON_Dark [cytosol] + HYDROGEN-PEROXIDE Dark c [defaultCompartment] + NADPH_Dark [cytosol] -> 2 WATER_Dark [cytosol] + NADP_Dark [cytosol]. NADPH-PEROXIDASE-RXN Dark c, no gene assigned.
- CPD-7838 Dark c [defaultCompartment] + NADP_Dark [cytosol] -> PROTON_Dark [cytosol] + CPD-13098 Dark c [defaultCompartment] + NADPH_Dark [cytosol]. RXN-12156 Dark c, no gene assigned.
- 2 NADPH_Dark [cytosol] + PROTON_Dark [cytosol] + CPD-55 Dark c [defaultCompartment] + OXYGEN-MOLECULE Dark c [defaultCompartment] -> WATER_Dark [cytosol] + 2 NADP_Dark [cytosol] + FORMATE_Dark [cytosol] + HEPTADECANE-CPD Dark c [defaultCompartment]. OCTADECANAL-DECARBONYLASE-RXN Dark c, no gene assigned.
- FORMATE_Dark [mitochondrion] <-> FORMATE_Dark [cytosol]. FORMATE_Dark_mc, no gene assigned.
- FORMATE_Dark [compartment p] <-> FORMATE_Dark [cytosol]. FORMATE_Dark_pc, no gene assigned.
- CPD-13098 Dark c [defaultCompartment] + WATER_Dark [cytosol] + NADP_Dark [cytosol] -> NADPH_Dark [cytosol] + 2 PROTON_Dark [cytosol] + CPD-13101 Dark c [defaultCompartment]. RXN-12157 Dark c, no gene assigned.
- ATP_Dark [cytosol] + NADPH_Dark [cytosol] + GLT_Dark [cytosol] + PROTON_Dark [cytosol] -> ADP_Dark [cytosol] + NADP_Dark [cytosol] + Pi_Dark [cytosol] + L-GLUTAMATE GAMMA-SEMIALDEHYDE Dark c [defaultCompartment]. PROLINE-MULTI Dark c, no gene assigned.
- WATER_Dark [cytosol] + NADP_Dark [cytosol] + CONIFERYL-ALDEHYDE Dark c [defaultCompartment] -> FERULIC-ACID Dark c [defaultCompartment] + NADPH_Dark [cytosol] + 2 PROTON_Dark [cytosol]. RXN-1241-(NADP) Dark c, no gene assigned.
- 2 PROTON_Dark [cytosol] + L-DELTA1-PYRROLINE 5-CARBOXYLATE Dark c [defaultCompartment] + NADPH_Dark [cytosol] -> PRO_Dark [cytosol] + NADP_Dark [cytosol]. PYRROLINECARBREDUCT-RXN-(NADP) Dark c, no gene assigned.
- CPD-13611 Dark c [defaultCompartment] + NADP_Dark [cytosol] -> PROTON_Dark [cytosol] + CPD-13610 Dark c [defaultCompartment] + NADPH_Dark [cytosol]. RXN-12642 Dark c, no gene assigned.
- PROTON_Dark [cytosol] + CPD-602 Dark c [defaultCompartment] + NADPH_Dark [cytosol] -> CPD-1086 Dark c [defaultCompartment] + NADP_Dark [cytosol]. RIBOFLAVINSYNREDUC-RXN Dark c, no gene assigned.
- CPD-13612 Dark c [defaultCompartment] + NADP_Dark [cytosol] -> PROTON_Dark [cytosol] + DEHYDROSPHINGANINE_Dark [cytosol] + NADPH_Dark [cytosol]. RXN-12644 Dark c, no gene assigned.
- NADPH_Dark [cytosol] + PALMITATE_Dark [cytosol] + PROTON_Dark [cytosol] + OXYGEN-MOLECULE Dark c [defaultCompartment] -> WATER_Dark [cytosol] + NADP_Dark [cytosol] + 16-HYDROXYPALMITATE Dark c [defaultCompartment]. RXN-1061 Dark c, no gene assigned.
- CPD-13613 Dark c [defaultCompartment] + NADP_Dark [cytosol] -> PROTON_Dark [cytosol] + DEHYDROSPHINGANINE_Dark [cytosol] + NADPH_Dark [cytosol]. RXN-12645 Dark c, no gene assigned.
- NADPH_Dark [cytosol] + PROTON_Dark [cytosol] + 16-HYDROXYPALMITATE Dark c [defaultCompartment] + OXYGEN-MOLECULE Dark c [defaultCompartment] -> WATER_Dark [cytosol] + NADP_Dark [cytosol] + 9--OR-1016-DIHYDROXYPALMITATE Dark c [defaultCompartment]. RXN-1062 Dark c, no gene assigned.
- WATER_Dark [cytosol] + NADP_Dark [cytosol] + CPD-1962 Dark c [defaultCompartment] -> LEUCOPELARGONIDIN-CMPD Dark c [defaultCompartment] + NADPH_Dark [cytosol] + PROTON_Dark [cytosol]. RXN-1481 Dark c, no gene assigned.
- 2 NADPH_Dark [cytosol] + OLEATE-CPD Dark c [defaultCompartment] + OXYGEN-MOLECULE Dark c [defaultCompartment] -> WATER_Dark [cytosol] + 2 NADP_Dark [cytosol] + 18-HYDROXYOLEATE Dark c [defaultCompartment]. RXN-1063 Dark c, no gene assigned.
- WATER_Dark [cytosol] + NADP_Dark [cytosol] + CPD-1961 Dark c [defaultCompartment] -> CPD-590 Dark c [defaultCompartment] + NADPH_Dark [cytosol] + PROTON_Dark [cytosol]. RXN-1484 Dark c, no gene assigned.
- PROTON_Dark [cytosol] + INDOLE_ACETALDEHYDE_Dark [cytosol] + NADPH_Dark [cytosol] -> CPD-341 Dark c [defaultCompartment] + NADP_Dark [cytosol]. RXN-10717 Dark c, no gene assigned.
- CPD-513 Dark c [defaultCompartment] + NADP_Dark [cytosol] -> PROTON_Dark [cytosol] + CPD-514 Dark c [defaultCompartment] + NADPH_Dark [cytosol]. RXN-2003 Dark c, no gene assigned.
- PROTON_Dark [cytosol] + OXYGEN-MOLECULE Dark c [defaultCompartment] + NADPH_Dark [cytosol] -> HYDROGEN-PEROXIDE Dark c [defaultCompartment] + NADP_Dark [cytosol]. RXN-10745-(NADP) Dark c, no gene assigned.
- 18-HYDROXYOLEATE Dark c [defaultCompartment] + NADP_Dark [cytosol] -> PROTON_Dark [cytosol] + 18-OXOOLEATE Dark c [defaultCompartment] + NADPH_Dark [cytosol]. RXN-2121 Dark c, no gene assigned.
- NADPH_Dark [cytosol] + PROTON_Dark [cytosol] + P-COUMAROYL-COA Dark c [defaultCompartment] -> NADP_Dark [cytosol] + CO-A Dark c [defaultCompartment] + COUMARALDEHYDE_Dark [cytosol]. RXN-1101 Dark c, no gene assigned.
- PROTON_Dark [cytosol] + COUMARALDEHYDE_Dark [cytosol] + NADPH_Dark [cytosol] -> COUMARYL-ALCOHOL Dark c [defaultCompartment] + NADP_Dark [cytosol]. RXN-1102 Dark c, no gene assigned.
- WATER_Dark [cytosol] + NADP_Dark [cytosol] + 18-OXOOLEATE Dark c [defaultCompartment] -> NADPH_Dark [cytosol] + OCTADEC-9-ENE-118-DIOIC-ACID Dark c [defaultCompartment] + 2 PROTON_Dark [cytosol]. RXN-2122 Dark c, no gene assigned.
- NADPH_Dark [cytosol] + PROTON_Dark [cytosol] + COUMARATE_Dark [cytosol] + OXYGEN-MOLECULE Dark c [defaultCompartment] -> CPD-676 Dark c [defaultCompartment] + WATER_Dark [cytosol] + NADP_Dark [cytosol]. RXN-1103 Dark c, no gene assigned.
- S-HYDROXYMETHYLGLUTATHIONE Dark c [defaultCompartment] + NADP_Dark [cytosol] -> PROTON_Dark [cytosol] + CPD-548 Dark c [defaultCompartment] + NADPH_Dark [cytosol]. RXN-2962-(NADP) Dark c, no gene assigned.
- NADPH_Dark [cytosol] + PROTON_Dark [cytosol] + CPD-3946 Dark c [defaultCompartment] + OXYGEN-MOLECULE Dark c [defaultCompartment] -> CPD-717 Dark c [defaultCompartment] + NADP_Dark [cytosol] + WATER_Dark [cytosol]. RXN-11101 Dark c, no gene assigned.
- VESTITONE_Dark [cytosol] + NADP_Dark [cytosol] -> PROTON_Dark [cytosol] + 2-HYDROXYFORMONONETIN Dark c [defaultCompartment] + NADPH_Dark [cytosol]. RXN-3562 Dark c, no gene assigned.
- PROTON_Dark [cytosol] + THYMINE_Dark [cytosol] + NADPH_Dark [cytosol] -> DIHYDRO-THYMINE Dark c [defaultCompartment] + NADP_Dark [cytosol]. RXN-11209 Dark c, no gene assigned.
- CPD-3630 Dark c [defaultCompartment] + NADP_Dark [cytosol] -> PROTON_Dark [cytosol] + CPD-3629 Dark c [defaultCompartment] + NADPH_Dark [cytosol]. RXN-3766 Dark c, no gene assigned.
- FERULIC-ACID Dark c [defaultCompartment] + NADPH_Dark [cytosol] + PROTON_Dark [cytosol] + OXYGEN-MOLECULE Dark c [defaultCompartment] -> WATER_Dark [cytosol] + NADP_Dark [cytosol] + 5-HYDROXY-FERULIC-ACID Dark c [defaultCompartment]. RXN-1121 Dark c, no gene assigned.
- CPD-707 Dark c [defaultCompartment] + NADP_Dark [cytosol] -> PROTON_Dark [cytosol] + CPD-8135 Dark c [defaultCompartment] + NADPH_Dark [cytosol]. RXN-4242 Dark c, no gene assigned.
- PROTON_Dark [cytosol] + SINAPALDEHYDE_Dark [cytosol] + NADPH_Dark [cytosol] -> SINAPYL-ALCOHOL Dark c [defaultCompartment] + NADP_Dark [cytosol]. RXN-1125 Dark c, no gene assigned.
- CPD-707 Dark c [defaultCompartment] + NADP_Dark [cytosol] -> PROTON_Dark [cytosol] + CPD-698 Dark c [defaultCompartment] + NADPH_Dark [cytosol]. RXN-4264-(NADP) Dark c, no gene assigned.
- NADPH_Dark [cytosol] + PROTON_Dark [cytosol] + PHENYLACETALDOXIME_Dark [cytosol] + OXYGEN-MOLECULE Dark c [defaultCompartment] -> 2 WATER_Dark [cytosol] + NADP_Dark [cytosol] + CPD-12383 Dark c [defaultCompartment]. RXN-11412 Dark c, no gene assigned.
- CPD-650 Dark c [defaultCompartment] + NADP_Dark [cytosol] -> PROTON_Dark [cytosol] + ACETOACETYL-COA Dark c [defaultCompartment] + NADPH_Dark [cytosol]. RXN-5901 Dark c, no gene assigned.
- NADPH_Dark [cytosol] + PROTON_Dark [cytosol] + OXYGEN-MOLECULE Dark c [defaultCompartment] + INDOLE-3-ACETALDOXIME Dark c [defaultCompartment] -> 2 WATER_Dark [cytosol] + NADP_Dark [cytosol] + CPD-12386 Dark c [defaultCompartment]. RXN-11413 Dark c, no gene assigned.
- CPD-6082 Dark c [defaultCompartment] + WATER_Dark [cytosol] + NADP_Dark [cytosol] -> NADPH_Dark [cytosol] + 2 PROTON_Dark [cytosol] + B-ALANINE Dark c [defaultCompartment]. RXN-6382-(NADP) Dark c, no gene assigned.
- NADPH_Dark [cytosol] + PROTON_Dark [cytosol] + 3-METHYLTHIOPROPANALDOXIME Dark c [defaultCompartment] + OXYGEN-MOLECULE Dark c [defaultCompartment] -> CPD-12389 Dark c [defaultCompartment] + NADP_Dark [cytosol] + 2 WATER_Dark [cytosol]. RXN-11414 Dark c, no gene assigned.
- STEAROYL-COA Dark c [defaultCompartment] + NADP_Dark [cytosol] -> PROTON_Dark [cytosol] + CPD-10262 Dark c [defaultCompartment] + NADPH_Dark [cytosol]. RXN-9546 Dark c, no gene assigned.
- NADPH_Dark [cytosol] + CPDQT-341 Dark c [defaultCompartment] + PROTON_Dark [cytosol] + OXYGEN-MOLECULE Dark c [defaultCompartment] -> 2 WATER_Dark [cytosol] + NADP_Dark [cytosol] + CPD-12392 Dark c [defaultCompartment]. RXN-11415 Dark c, no gene assigned.
- 16-HYDROXYPALMITATE Dark c [defaultCompartment] + NADP_Dark [cytosol] -> PROTON_Dark [cytosol] + CPD-10512 Dark c [defaultCompartment] + NADPH_Dark [cytosol]. RXN-9802 Dark c, no gene assigned.
- NADPH_Dark [cytosol] + PROTON_Dark [cytosol] + CPDQT-343 Dark c [defaultCompartment] + OXYGEN-MOLECULE Dark c [defaultCompartment] -> 2 WATER_Dark [cytosol] + NADP_Dark [cytosol] + CPD-12395 Dark c [defaultCompartment]. RXN-11416 Dark c, no gene assigned.
- CPD-10512 Dark c [defaultCompartment] + WATER_Dark [cytosol] + NADP_Dark [cytosol] -> NADPH_Dark [cytosol] + CPD-10511 Dark c [defaultCompartment] + 2 PROTON_Dark [cytosol]. RXN-9803 Dark c, no gene assigned.
- NADPH_Dark [cytosol] + PROTON_Dark [cytosol] + CPDQT-405 Dark c [defaultCompartment] + OXYGEN-MOLECULE Dark c [defaultCompartment] -> CPD-12398 Dark c [defaultCompartment] + 2 WATER_Dark [cytosol] + NADP_Dark [cytosol]. RXN-11417 Dark c, no gene assigned.
- CPD-8613 Dark c [defaultCompartment] + NADP_Dark [cytosol] -> CARBON-DIOXIDE Dark c [defaultCompartment] + CPD-8614 Dark c [defaultCompartment] + NADPH_Dark [cytosol]. RXN66-18-(NADP) Dark c, no gene assigned.
- NADPH_Dark [cytosol] + PROTON_Dark [cytosol] + CPDQT-350 Dark c [defaultCompartment] + OXYGEN-MOLECULE Dark c [defaultCompartment] -> 2 WATER_Dark [cytosol] + NADP_Dark [cytosol] + CPD-12401 Dark c [defaultCompartment]. RXN-11418 Dark c, no gene assigned.
- CPD-8619 Dark c [defaultCompartment] + NADP_Dark [cytosol] -> CARBON-DIOXIDE Dark c [defaultCompartment] + CPD-8620 Dark c [defaultCompartment] + NADPH_Dark [cytosol]. RXN66-23-(NADP) Dark c, no gene assigned.
- NADPH_Dark [cytosol] + CPDQT-262 Dark c [defaultCompartment] + PROTON_Dark [cytosol] + OXYGEN-MOLECULE Dark c [defaultCompartment] -> 2 WATER_Dark [cytosol] + NADP_Dark [cytosol] + CPD-12404 Dark c [defaultCompartment]. RXN-11419 Dark c, no gene assigned.
- CPD-4577 Dark c [defaultCompartment] + NADP_Dark [cytosol] -> CARBON-DIOXIDE Dark c [defaultCompartment] + CPD-4578 Dark c [defaultCompartment] + NADPH_Dark [cytosol]. RXN66-313-(NADP) Dark c, no gene assigned.
- NADPH_Dark [cytosol] + CONIFERYL-ALDEHYDE Dark c [defaultCompartment] + PROTON_Dark [cytosol] + OXYGEN-MOLECULE Dark c [defaultCompartment] -> 5-HYDROXY-CONIFERALDEHYDE Dark c [defaultCompartment] + WATER_Dark [cytosol] + NADP_Dark [cytosol]. RXN-1142 Dark c, no gene assigned.
- CPD-4702 Dark c [defaultCompartment] + NADP_Dark [cytosol] -> CARBON-DIOXIDE Dark c [defaultCompartment] + CPD-4581 Dark c [defaultCompartment] + NADPH_Dark [cytosol]. RXN66-318-(NADP) Dark c, no gene assigned.
- NADPH_Dark [cytosol] + PROTON_Dark [cytosol] + CPD-3943 Dark c [defaultCompartment] + OXYGEN-MOLECULE Dark c [defaultCompartment] -> CPD-12495 Dark c [defaultCompartment] + NADP_Dark [cytosol] + WATER_Dark [cytosol]. RXN-11529 Dark c, no gene assigned.
- WATER_Dark [cytosol] + NADP_Dark [cytosol] + SALICYLALDEHYDE_Dark [cytosol] -> NADPH_Dark [cytosol] + 2 PROTON_Dark [cytosol] + CPD-110 Dark c [defaultCompartment]. RXNQT-4369 Dark c, no gene assigned.
- NADPH_Dark [cytosol] + PROTON_Dark [cytosol] + CPD-3945 Dark c [defaultCompartment] + OXYGEN-MOLECULE Dark c [defaultCompartment] -> WATER_Dark [cytosol] + NADP_Dark [cytosol] + CPD-12496 Dark c [defaultCompartment]. RXN-11530 Dark c, no gene assigned.
- GLYCERATE_Dark [cytosol] + NADP_Dark [cytosol] -> 2 PROTON_Dark [cytosol] + TARTRONATE-S-ALD Dark c [defaultCompartment] + NADPH_Dark [cytosol]. TSA-REDUCT-RXN-(NADP) Dark c, no gene assigned.
- NADPH_Dark [cytosol] + PROTON_Dark [cytosol] + CPD-12493 Dark c [defaultCompartment] + OXYGEN-MOLECULE Dark c [defaultCompartment] -> CPD-720 Dark c [defaultCompartment] + WATER_Dark [cytosol] + NADP_Dark [cytosol]. RXN-11531 Dark c, no gene assigned.
- CPD-7061 Dark c [defaultCompartment] + WATER_Dark [cytosol] -> CARBON-DIOXIDE Dark c [defaultCompartment] + CPD-10296 Dark c [defaultCompartment] + METOH_Dark [cytosol]. 3.1.1.82-RXN Dark c, no gene assigned.
- Oleoyl-ACPs Dark c [defaultCompartment] + WATER_Dark [cytosol] -> OLEATE-CPD Dark c [defaultCompartment] + ACP_Dark [cytosol]. 3.1.2.14-RXN Dark c, no gene assigned.
- ACETYL-COA Dark c [defaultCompartment] + ACP_Dark [cytosol] -> CO-A Dark c [defaultCompartment] + ACETYL-ACP Dark c [defaultCompartment]. ACP-S-ACETYLTRANSFER-RXN Dark c, no gene assigned.
- MALONYL-ACP Dark c [defaultCompartment] + ACETYL-ACP Dark c [defaultCompartment] -> CARBON-DIOXIDE Dark c [defaultCompartment] + Acetoacetyl-ACPs Dark c [defaultCompartment] + ACP_Dark [cytosol]. 3-OXOACYL-ACP-SYNTH-BASE-RXN Dark c, no gene assigned.
- ATP_Dark [cytosol] + MALONATE_Dark [cytosol] + ACP_Dark [cytosol] -> MALONYL-ACP Dark c [defaultCompartment] + AMP_Dark [cytosol] + PPI_Dark [cytosol]. RXN-12360 Dark c, no gene assigned.
- Palmitoleoyl-ACPs Dark c [defaultCompartment] + MALONYL-ACP Dark c [defaultCompartment] -> CARBON-DIOXIDE Dark c [defaultCompartment] + 3-oxo-cis-vaccenoyl-ACPs Dark c [defaultCompartment] + ACP_Dark [cytosol]. 2.3.1.179-RXN Dark c, no gene assigned.
- ATP_Dark [cytosol] + CPD-195 Dark c [defaultCompartment] + ACP_Dark [cytosol] -> AMP_Dark [cytosol] + Octanoyl-ACPs Dark c [defaultCompartment] + PPI_Dark [cytosol]. RXN-5741 Dark c, no gene assigned.
- PROTON_Dark [cytosol] + 3-oxo-cis-vaccenoyl-ACPs Dark c [defaultCompartment] + NADPH_Dark [cytosol] -> R-3-hydroxy-cis-vaccenoyl-ACPs Dark c [defaultCompartment] + NADP_Dark [cytosol]. RXN-9556 Dark c, no gene assigned.